Cardiolipin Biosynthesis CL(12:0/16:1(11Z)/16:1(9Z)/22:1(11Z)) (PW007317)

Organism: Saccharomyces cerevisiae S288C
Source: YMDB

Proteins:
Probable 1-acyl-sn-glycerol-3-phosphate acyltransferase (SLC1, YDL052C, P33333); Glycerol-3-phosphate O-acyltransferase 1 (GPT1, YBL011W, P32784); Glycerol-3-phosphate O-acyltransferase 2 (GPT2, YKR067W, P36148); Lysophospholipid acyltransferase (ALE1, YOR175C, Q08548); CDP-diacylglycerol--glycerol-3-phosphate 3-phosphatidyltransferase (PGS1, YCL004W, P25578); Phosphatidate cytidylyltransferase (CDS1, YBR029C, P38221); Cardiolipin synthase (CRD1, YDL142C, Q07560); Lipase 5 (TGL5, YOR081C, Q12043); Lipase 4 (TGL4, YKR089C, P36165); Phosphatidylglycerophosphatase GEP4, mitochondrial (GEP4, YHR100C, P38812); Taz1p (N1NWI7); Cld1p (N1P9W4); Mitochondrial distribution and morphology protein 35 (MDM35, YKL053C-A, O60200); Mitochondrial distribution and morphology protein 10 (MDM10, YAL010C, P18409); Maintenance of mitochondrial morphology protein 1 (MMM1, YLL006W, P41800); Mitochondrial distribution and morphology protein 34 (MDM34, YGL219C, P53083); Phosphatidate cytidylyltransferase, mitochondrial (TAM41, YGR046W, P53230); Protein UPS1, mitochondrial (UPS1, YLR193C, Q05776); Lysophosphatidic acid:oleoyl-CoA acyltransferase 1 (LOA1, YPR139C, Q06508); Mitochondrial distribution and morphology protein 12 (MDM12, YOL009C, Q92328)

Metabolites:
Coenzyme A; Glycerol 3-phosphate; Pyrophosphate; LPA(16:0/0:0); Cytidine triphosphate; Palmityl-CoA; Dihydroxyacetone phosphate; Cytidine monophosphate; NADPH; NADP; hexadec-2-enoyl-CoA; palmitoyl-CoA; hydron; water; phosphate; PA(16:0/16:1(9Z)); CL(12:0/16:1(11Z)/16:1(9Z)/22:1(11Z)); 1-MLCL(0:0/16:0/16:0/16:0); 2-MLCL(16:0/16:0/16:0/0:0); CDP-DG(12:0/16:1(11Z)); CDP-DG(16:0/16:0); PA(12:0/16:1(11Z)); PGP(16:0/16:0); PG(16:0/16:0); Glycerone phosphate

Reactions of these enzymes among the pathway's metabolites:
1. CDP-DG(16:0/16:0) + Glycerol 3-phosphate => PGP(16:0/16:0) + hydron + Cytidine monophosphate; enzyme: CDP-diacylglycerol--glycerol-3-phosphate 3-phosphatidyltransferase (PGS1)
2. PGP(16:0/16:0) + water => phosphate + PG(16:0/16:0); enzyme: Phosphatidylglycerophosphatase GEP4, mitochondrial (GEP4)
3. PG(16:0/16:0) + CDP-DG(16:0/16:0) => Cytidine monophosphate + Hydrogen Ion + CL(12:0/16:1(11Z)/16:1(9Z)/22:1(11Z)); enzyme: Cardiolipin synthase (CRD1)
4. CL(12:0/16:1(11Z)/16:1(9Z)/22:1(11Z)) => 1-MLCL(0:0/16:0/16:0/16:0); enzyme: Cld1p (N1P9W4)
5. PA(12:0/16:1(11Z)) + Hydrogen Ion + Cytidine triphosphate => Pyrophosphate + CDP-DG(12:0/16:1(11Z)); enzyme: Phosphatidate cytidylyltransferase (CDS1), Phosphatidate cytidylyltransferase, mitochondrial (TAM41)
6. CDP-DG(12:0/16:1(11Z)) + Glycerol 3-phosphate => PGP(16:0/16:0) + Hydrogen Ion + Cytidine monophosphate; enzyme: CDP-diacylglycerol--glycerol-3-phosphate 3-phosphatidyltransferase (PGS1)
7. 2-MLCL(16:0/16:0/16:0/0:0) => CL(12:0/16:1(11Z)/16:1(9Z)/22:1(11Z)); enzyme: Taz1p (N1NWI7)